One subsystem of AGORA2 Enterobacter cloacae subsp cloacae ATCC 13047, a genome-scale metabolic model of Enterobacter cloacae subsp cloacae ATCC 13047, version 2.01: 16 reactions and 13 genes.

reaction | equation | compartment | EC | gene rule | PMID
adenosylcobinamide amidohydrolase | adenosyl-cobyric acid + 1-Aminopropan-2-ol <=> Adenosyl cobinamide + H2O | cytosol | 3.5.1.90 | YP_003612724.1 or YP_003612723.1 | -
Adenosyl cobinamide kinase | Adenosyl cobinamide + ATP => Adenosyl cobinamide phosphate + ADP + H+ | cytosol | 2.7.1.156 | ECL_00859 or YP_003611371.1 | -
Adenosyl cobinamide phosphate guanyltransferase | Adenosyl cobinamide phosphate + GTP + H+ => Adenosine-GDP-cobinamide + Diphosphate | cytosol | 2.7.1.156 | - | -
Adenosylcobalamin 5-phosphate synthase | Adenosine-GDP-cobinamide + N1-(alpha-D-ribosyl)-5,6-dimethylbenzimidazole => Adenosylcobalamin + GMP + H+ | cytosol | 3.1.3.73 | - | -
Adenosyl cobinamide kinase (GTP) | Adenosyl cobinamide + GTP => Adenosyl cobinamide phosphate + GDP + H+ | cytosol | 2.7.1.156 | ECL_00859 or YP_003611371.1 | -
Cobinamide adenyltransferase | ATP + Cobinamide + H+ <=> Adenosyl cobinamide + triphosphate(5-) | cytosol | 2.5.1.17 | ECL_01734 | -
adenosylcobinamide-phosphate synthase | adenosyl-cobyric acid + 1-Aminopropan-2-ol + ATP => Adenosyl cobinamide + ADP + H+ + phosphate | cytosol | 6.3.1.10 | 716541.4.2705.peg | -
adenosylcobinamide-phosphate synthase | adenosyl-cobyric acid + D-1-Aminopropan-2-ol O-phosphate + ATP => Adenosyl cobinamide phosphate + ADP + H+ + phosphate | cytosol | 6.3.1.10 | 716541.4.2705.peg | -
Oxygen Independent coproporphyrinogen-III oxidase | 2 S-Adenosyl-L-methionine + Coproporphyrinogen III => 2 CO2 + 2 5-Deoxyadenosine + 2 L-methionine + Protoporphyrinogen IX | cytosol | 1.3.99.22 | ECL_05115 | -
protoporphyrinogen oxidase (anaerobic) | 3 Fumarate + Protoporphyrinogen IX => Protoporphyrin + 3 Succinate | cytosol | 1.3.3.4 | ECL_04947 | -
cob(I)yrinic acid a,c-diamide adenosyltransferase | ATP + Cob(I)yrinate a,c diamide + H+ => Adenosyl cobyrinate diamide + triphosphate(5-) | cytosol | 2.5.1.17 | 716541.4.1938_29.peg | -
alpha-ribazole 5-phosphate phosphatase | N1-(5-Phospho-alpha-D-ribosyl)-5,6-dimethylbenzimidazole + H2O => phosphate + N1-(alpha-D-ribosyl)-5,6-dimethylbenzimidazole | cytosol | 3.1.3.- | - | -
S adenosyl L methionine uroporphyrinogen III C methyltransferase | S-Adenosyl-L-methionine + Uroporphyrinogen III <=> S-Adenosyl-L-homocysteine + H+ + Precorrin 1 | cytosol | - | ECL_04102 or ECL_04744 | -
S adenosyl L methionine precorrin 1 C methyltransferase | S-Adenosyl-L-methionine + Precorrin 1 <=> S-Adenosyl-L-homocysteine + dihydrosirohydrochlorin | cytosol | - | ECL_04102 or ECL_04744 | -
sirohydrochlorin dehydrogenase (NAD) | dihydrosirohydrochlorin + NAD+ => H+ + NADH + sirohydrochlorin | cytosol | 1.3.1.76, 2.1.1.107 | 716541.4.4252_1_2.peg or 716541.4.4252_1_2.peg or 716541.4.4892_1_2.peg or 716541.4.4892_1_2.peg | -
sirohydrochlorin ferrochelatase | Fe2+ + sirohydrochlorin => 3 H+ + Siroheme | cytosol | 2.1.1.107, 1.3.1.76, 4.99.1.4 | ECL_04744 or ECL_04102 | -

Subsystem: Vitamin B12 metabolism